blankName (saracardoso/Metabolic_Models): Transport reactions (part 21 of 22)
Organism: Homo sapiens
4034 reactions and 586 genes.

- chloride [extracellular] + 2 Na+ [extracellular] + L-cysteate [extracellular] -> chloride [cytosol] + L-cysteate [cytosol] + 2 Na+ [cytosol]. Transport of L-Cysteate, Taurine Transport System, no gene assigned. PMID 4716833. Closed in the default model.
- L-cysteate [cytosol] -> L-cysteate [mitochondria]. Transport of L-Cysteate, Diffusion, no gene assigned.
- P-Cresol Sulfate [cytosol] -> P-Cresol Sulfate [extracellular]. Secretion of P-Cresol Sulfate, no gene assigned. PMID 21343587.
- P-Cresol Sulfate [extracellular] -> P-Cresol Sulfate [cytosol]. Uptake of P-Cresol Sulfate, no gene assigned. PMID 21343587. Closed in the default model.
- 3-Hydroxycinnamic Acid [extracellular] -> 3-Hydroxycinnamic Acid [cytosol]. 3-Hydroxycinnamic Acid Uptake, no gene assigned. PMID 12904817. Closed in the default model.
- 3-Hydroxycinnamic Acid [cytosol] -> 3-Hydroxycinnamic Acid [extracellular]. 3-Hydroxycinanmic Acid Secretion, no gene assigned. PMID 12904817. Closed in the default model.
- 3-Hydroxyphenylpropionic Acid (3-Hppa) [extracellular] -> 3-Hydroxyphenylpropionic Acid (3-Hppa) [cytosol]. 3-Hydroxyphenylpropionic Acid Uptake, no gene assigned. PMID 12904817, 12663291. Closed in the default model.
- 3-Hydroxyphenylpropionic Acid (3-Hppa) [cytosol] -> 3-Hydroxyphenylpropionic Acid (3-Hppa) [extracellular]. 3-Hydroxyphenylpropionic Acid Secretion, no gene assigned. PMID 12904817, 12663291. Closed in the default model.
- normetanephrine [extracellular] -> normetanephrine [cytosol]. Transport of L-Normetanephrine, no gene assigned. PMID 24870542. Closed in the default model.
- 2 ATP [cytosol] + 2 H2O [cytosol] + 3 normetanephrine [cytosol] -> 2 ADP [cytosol] + 2 H+ [cytosol] + 2 Pi [cytosol] + 3 normetanephrine [extracellular]. L-Normetanephrine Seceretion via Secretory Vesicle (ATP Driven), no gene assigned. PMID 21749716. MetaNetX MNXR102002.
- H+ [extracellular] + N-acetylneuraminate [extracellular] -> H+ [cytosol] + N-acetylneuraminate [cytosol]. N-Acetylneuraminate Proton Symport (EC 3.1.4.12), no gene assigned. PMID 21749716. Rhea 28989, 28987; MetaNetX MNXR95291. Closed in the default model.
- N-acetylneuraminate [cytosol] -> N-acetylneuraminate [extracellular]. N-Acetylneuraminate Export, no gene assigned. PMID 25901891. Rhea 28992, 28991.
- PI pool [cytosol] -> PI pool [extracellular]. Transport of 1-Phosphatidyl-1D-Myo-Inositol, no gene assigned. PMID 8145081. Closed in the default model.
- PI pool [extracellular] -> PI pool [cytosol]. Transport of 1-Phosphatidyl-1D-Myo-Inositol, Vescicular (EC 3.6.3.44, 3.6.3.1), no gene assigned. PMID 10856719.
- 1-Palmitoylglycerophosphoinositol [cytosol] -> 1-Palmitoylglycerophosphoinositol [extracellular]. Transport of 1-Palmitoylglycerophosphoinositol, no gene assigned. PMID 8145081. Closed in the default model.
- 1-Palmitoylglycerophosphoinositol [extracellular] -> 1-Palmitoylglycerophosphoinositol [cytosol]. Transport of 1-Palmitoylglycerophosphoinositol, Vescicular, no gene assigned. PMID 10856719. Closed in the default model.
- 1-Arachidonoylglycerophosphoinositol [cytosol] -> 1-Arachidonoylglycerophosphoinositol [extracellular]. Transport of 1-Arachidonoylglycerophosphoinositol, no gene assigned. PMID 8145081. Closed in the default model.
- 1-Arachidonoylglycerophosphoinositol [extracellular] -> 1-Arachidonoylglycerophosphoinositol [cytosol]. Transport of 1-Arachidonoylglycerophosphoinositol, Vescicular, no gene assigned. PMID 10856719. Closed in the default model.
- 1-Stearoylglycerophosphoinositol [cytosol] -> 1-Stearoylglycerophosphoinositol [extracellular]. Transport of 1-Stearoylglycerophosphoinositol, no gene assigned. PMID 8145081. Closed in the default model.
- 1-Stearoylglycerophosphoinositol [extracellular] -> 1-Stearoylglycerophosphoinositol [cytosol]. Transport of 1-Stearoylglycerophosphoinositol, Vescicular, no gene assigned. PMID 10856719. Closed in the default model.
- ATP [cytosol] + H2O [cytosol] + 1-Docosahexenoylglycerophosphocholine (Delta 4, 7, 10, 13, 16, 19), Sn1-Lpc (22:6) [cytosol] -> ADP [cytosol] + H+ [cytosol] + Pi [cytosol] + 1-Docosahexenoylglycerophosphocholine (Delta 4, 7, 10, 13, 16, 19), Sn1-Lpc (22:6) [extracellular]. Transport of 1-Docosahexenoylglycerophosphocholine (Delta 4, 7, 10, 13, 16, 19), Sn1-Lpc (22:6) (EC 3.6.3.44, 3.6.3.1), encoded by ABCB4 or ATP8B1 or ATP8B2 or ABCA1 or ATP10A. PMID 9070263, 11355874, 25947375. Closed in the default model.
- 1-Docosahexenoylglycerophosphocholine (Delta 4, 7, 10, 13, 16, 19), Sn1-Lpc (22:6) [extracellular] -> 1-Docosahexenoylglycerophosphocholine (Delta 4, 7, 10, 13, 16, 19), Sn1-Lpc (22:6) [cytosol]. Transport of 1-Docosahexenoylglycerophosphocholine (Delta 4, 7, 10, 13, 16, 19), Sn1-Lpc (22:6), Vescicular (EC 3.6.3.44, 3.6.3.1), no gene assigned. PMID 10856719. Closed in the default model.
- ATP [cytosol] + H2O [cytosol] + 2-Linoleoylglycerophosphocholine [cytosol] -> ADP [cytosol] + H+ [cytosol] + Pi [cytosol] + 2-Linoleoylglycerophosphocholine [extracellular]. Transport of 2-Linoleoylglycerophosphocholine (EC 3.6.3.44, 3.6.3.1), encoded by ABCB4 or ATP8B1 or ATP8B2 or ABCA1 or ATP10A. PMID 9070263, 11355874, 25947375. Closed in the default model.
- 2-Linoleoylglycerophosphocholine [extracellular] -> 2-Linoleoylglycerophosphocholine [cytosol]. Transport of 2-Linoleoylglycerophosphocholine, Vescicular, no gene assigned. PMID 10856719. Closed in the default model.
- ATP [cytosol] + H2O [cytosol] + 2-Oleoylglycerophosphocholine [cytosol] -> ADP [cytosol] + H+ [cytosol] + Pi [cytosol] + 2-Oleoylglycerophosphocholine [extracellular]. Transport of 2-Oleoylglycerophosphocholine (EC 3.6.3.44, 3.6.3.1), encoded by ABCB4 or ATP8B1 or ATP8B2 or ABCA1 or ATP10A. PMID 9070263, 11355874, 25947375. Closed in the default model.
- 2-Oleoylglycerophosphocholine [extracellular] -> 2-Oleoylglycerophosphocholine [cytosol]. Transport of 2-Oleoylglycerophosphocholine, Vescicular, no gene assigned. PMID 10856719. Closed in the default model.
- ATP [cytosol] + H2O [cytosol] + 2-Stearoylglycerophosphocholine [cytosol] -> ADP [cytosol] + H+ [cytosol] + Pi [cytosol] + 2-Stearoylglycerophosphocholine [extracellular]. Transport of 2-Stearoylglycerophosphocholine (EC 3.6.3.44, 3.6.3.1), encoded by ABCB4 or ATP8B1 or ATP8B2 or ABCA1 or ATP10A. PMID 9070263, 11355874, 25947375. Closed in the default model.
- 2-Stearoylglycerophosphocholine [extracellular] -> 2-Stearoylglycerophosphocholine [cytosol]. Transport of 2-Stearoylglycerophosphocholine, Vescicular, no gene assigned. PMID 10856719. Closed in the default model.
- ATP [cytosol] + H2O [cytosol] + 1-Arachidonoyl-Glycero-3-Phosphocholine [cytosol] -> ADP [cytosol] + H+ [cytosol] + Pi [cytosol] + 1-Arachidonoyl-Glycero-3-Phosphocholine [extracellular]. Transport of 1-Arachidonoyl-Glycero-3-Phosphocholine (EC 3.6.3.44, 3.6.3.1), encoded by ABCB4 or ATP8B1 or ATP8B2 or ABCA1 or ATP10A. PMID 9070263, 11355874, 25947375. Closed in the default model.
- 1-Arachidonoyl-Glycero-3-Phosphocholine [extracellular] -> 1-Arachidonoyl-Glycero-3-Phosphocholine [cytosol]. Transport of 1-Arachidonoyl-Glycero-3-Phosphocholine, Vescicular, no gene assigned. PMID 10856719. Closed in the default model.
- ATP [cytosol] + H2O [cytosol] + 1-Docosahexaenoylglycerophosphocholine [cytosol] -> ADP [cytosol] + H+ [cytosol] + Pi [cytosol] + 1-Docosahexaenoylglycerophosphocholine [extracellular]. Transport of 1-Docosahexaenoylglycerophosphocholine (EC 3.6.3.44, 3.6.3.1), encoded by ABCB4 or ATP8B1 or ATP8B2 or ABCA1 or ATP10A. PMID 9070263, 11355874, 25947375. Closed in the default model.
- 1-Docosahexaenoylglycerophosphocholine [extracellular] -> 1-Docosahexaenoylglycerophosphocholine [cytosol]. Transport of 1-Docosahexaenoylglycerophosphocholine, Vescicular, no gene assigned. PMID 10856719. Closed in the default model.
- ATP [cytosol] + H2O [cytosol] + 1-Eicosadienoylglycerophosphocholine (Delta 11,14) [cytosol] -> ADP [cytosol] + H+ [cytosol] + Pi [cytosol] + 1-Eicosadienoylglycerophosphocholine (Delta 11,14) [extracellular]. Transport of 1-Eicosadienoylglycerophosphocholine (Delta 11, 14) (EC 3.6.3.44, 3.6.3.1), encoded by ABCB4 or ATP8B1 or ATP8B2 or ABCA1 or ATP10A. PMID 9070263, 11355874, 25947375. Closed in the default model.
- 1-Eicosadienoylglycerophosphocholine (Delta 11,14) [extracellular] -> 1-Eicosadienoylglycerophosphocholine (Delta 11,14) [cytosol]. Transport of 1-Eicosadienoylglycerophosphocholine (Delta 11, 14), Vescicular, no gene assigned. PMID 10856719. Closed in the default model.
- ATP [cytosol] + H2O [cytosol] + 1-Eicosatrienoylglycerophosphocholine (Delta 11, 14, 17) [cytosol] -> ADP [cytosol] + H+ [cytosol] + Pi [cytosol] + 1-Eicosatrienoylglycerophosphocholine (Delta 11, 14, 17) [extracellular]. Transport of 1-Eicosatrienoylglycerophosphocholine (Delta 11, 14, 17) (EC 3.6.3.44, 3.6.3.1), encoded by ABCB4 or ATP8B1 or ATP8B2 or ABCA1 or ATP10A. PMID 9070263, 11355874, 25947375. Closed in the default model.
- 1-Eicosatrienoylglycerophosphocholine (Delta 11, 14, 17) [extracellular] -> 1-Eicosatrienoylglycerophosphocholine (Delta 11, 14, 17) [cytosol]. Transport of 1-Eicosatrienoylglycerophosphocholine (Delta 11, 14, 17), Vescicular, no gene assigned. PMID 10856719. Closed in the default model.
- ATP [cytosol] + H2O [cytosol] + 1-Heptadecanoylglycerophosphocholine [cytosol] -> ADP [cytosol] + H+ [cytosol] + Pi [cytosol] + 1-Heptadecanoylglycerophosphocholine [extracellular]. Transport of 1-Heptadecanoylglycerophosphocholine (EC 3.6.3.44, 3.6.3.1), encoded by ABCB4 or ATP8B1 or ATP8B2 or ABCA1 or ATP10A. PMID 9070263, 11355874, 25947375. Closed in the default model.
- 1-Heptadecanoylglycerophosphocholine [extracellular] -> 1-Heptadecanoylglycerophosphocholine [cytosol]. Transport of 1-Heptadecanoylglycerophosphocholine, Vescicular, no gene assigned. PMID 10856719. Closed in the default model.
- ATP [cytosol] + H2O [cytosol] + 1-Linoleoylglycerophosphocholine (Delta 9,12) [cytosol] -> ADP [cytosol] + H+ [cytosol] + Pi [cytosol] + 1-Linoleoylglycerophosphocholine (Delta 9,12) [extracellular]. Transport of 1-Linoleoylglycerophosphocholine (Delta 9, 12) (EC 3.6.3.44, 3.6.3.1), encoded by ABCB4 or ATP8B1 or ATP8B2 or ABCA1 or ATP10A. PMID 9070263, 11355874, 25947375. Closed in the default model.
- 1-Linoleoylglycerophosphocholine (Delta 9,12) [extracellular] -> 1-Linoleoylglycerophosphocholine (Delta 9,12) [cytosol]. Transport of 1-Linoleoylglycerophosphocholine (Delta 9, 12), Vescicular (EC 3.6.3.44, 3.6.3.1), no gene assigned. PMID 10856719. Closed in the default model.
- ATP [cytosol] + H2O [cytosol] + 1-Myristoylglycerophosphocholine [cytosol] -> ADP [cytosol] + H+ [cytosol] + Pi [cytosol] + 1-Myristoylglycerophosphocholine [extracellular]. Transport of 1-Myristoylglycerophosphocholine (EC 3.6.3.44, 3.6.3.1), encoded by ABCB4 or ATP8B1 or ATP8B2 or ABCA1 or ATP10A. PMID 9070263, 11355874, 25947375. Closed in the default model.
- 1-Myristoylglycerophosphocholine [extracellular] -> 1-Myristoylglycerophosphocholine [cytosol]. Transport of 1-Myristoylglycerophosphocholine, Vescicular, no gene assigned. PMID 10856719. Closed in the default model.
- ATP [cytosol] + H2O [cytosol] + 1-Pentadecanoylglycerophosphocholine, Sn1-Lpc (15:0) [cytosol] -> ADP [cytosol] + H+ [cytosol] + Pi [cytosol] + 1-Pentadecanoylglycerophosphocholine, Sn1-Lpc (15:0) [extracellular]. Transport of 1-Pentadecanoylglycerophosphocholine, Sn1-Lpc (15:0) (EC 3.6.3.44, 3.6.3.1), encoded by ABCB4 or ATP8B1 or ATP8B2 or ABCA1 or ATP10A. PMID 9070263, 11355874, 25947375. Closed in the default model.
- 1-Pentadecanoylglycerophosphocholine, Sn1-Lpc (15:0) [extracellular] -> 1-Pentadecanoylglycerophosphocholine, Sn1-Lpc (15:0) [cytosol]. Transport of 1-Pentadecanoylglycerophosphocholine, Sn1-Lpc (15:0), Vescicular, no gene assigned. PMID 10856719. Closed in the default model.
- ATP [cytosol] + H2O [cytosol] + 1-Octadeca-Trienoylglycerophosphocholine, Sn1-Lpc (18:3, Delta 9, 12, 15) [cytosol] -> ADP [cytosol] + H+ [cytosol] + Pi [cytosol] + 1-Octadeca-Trienoylglycerophosphocholine, Sn1-Lpc (18:3, Delta 9, 12, 15) [extracellular]. Transport of 1-Octadeca-Trienoylglycerophosphocholine, Sn1-Lpc (18:3, Delta 9, 12, 15) (EC 3.6.3.44, 3.6.3.1), encoded by ABCB4 or ATP8B1 or ATP8B2 or ABCA1 or ATP10A. PMID 9070263, 11355874, 25947375. Closed in the default model.
- 1-Octadeca-Trienoylglycerophosphocholine, Sn1-Lpc (18:3, Delta 9, 12, 15) [extracellular] -> 1-Octadeca-Trienoylglycerophosphocholine, Sn1-Lpc (18:3, Delta 9, 12, 15) [cytosol]. Transport of 1-Octadeca-Trienoylglycerophosphocholine, Sn1-Lpc (18:3, Delta 9, 12, 15), Vescicular, no gene assigned. PMID 10856719. Closed in the default model.
- ATP [cytosol] + H2O [cytosol] + 1-Octadeca-Trienoylglycerophosphocholine, Sn1-Lpc (18:3, Delta 6, 9, 12) [cytosol] -> ADP [cytosol] + H+ [cytosol] + Pi [cytosol] + 1-Octadeca-Trienoylglycerophosphocholine, Sn1-Lpc (18:3, Delta 6, 9, 12) [extracellular]. Transport of 1-Octadeca-Trienoylglycerophosphocholine, Sn1-Lpc (18:3, Delta 6, 9, 12) (EC 3.6.3.44, 3.6.3.1), encoded by ABCB4 or ATP8B1 or ATP8B2 or ABCA1 or ATP10A. PMID 9070263, 11355874, 25947375. Closed in the default model.
- 1-Octadeca-Trienoylglycerophosphocholine, Sn1-Lpc (18:3, Delta 6, 9, 12) [extracellular] -> 1-Octadeca-Trienoylglycerophosphocholine, Sn1-Lpc (18:3, Delta 6, 9, 12) [cytosol]. Transport of 1-Octadeca-Trienoylglycerophosphocholine, Sn1-Lpc (18:3, Delta 6, 9, 12), Vescicular, no gene assigned. PMID 10856719. Closed in the default model.
- ATP [cytosol] + H2O [cytosol] + 1-Nonadecanoylglycerophosphocholine, Sn1-Lpc (19:0) [cytosol] -> ADP [cytosol] + H+ [cytosol] + Pi [cytosol] + 1-Nonadecanoylglycerophosphocholine, Sn1-Lpc (19:0) [extracellular]. Transport of 1-NoNADecanoylglycerophosphocholine, Sn1-Lpc (19:0) (EC 3.6.3.44, 3.6.3.1), encoded by ABCB4 or ATP8B1 or ATP8B2 or ABCA1 or ATP10A. PMID 9070263, 11355874, 25947375. Closed in the default model.
- 1-Nonadecanoylglycerophosphocholine, Sn1-Lpc (19:0) [extracellular] -> 1-Nonadecanoylglycerophosphocholine, Sn1-Lpc (19:0) [cytosol]. Transport of 1-NoNADecanoylglycerophosphocholine, Sn1-Lpc (19:0), Vescicular (EC 3.6.3.44, 3.6.3.1), no gene assigned. PMID 10856719. Closed in the default model.
- ATP [cytosol] + H2O [cytosol] + 1-Eicosenoylglycerophosphocholine (Delta 11) ,Sn1-Lpc (20:1) [cytosol] -> ADP [cytosol] + H+ [cytosol] + Pi [cytosol] + 1-Eicosenoylglycerophosphocholine (Delta 11) ,Sn1-Lpc (20:1) [extracellular]. Transport of 1-Eicosenoylglycerophosphocholine (Delta 11) , Sn1-Lpc (20:1) (EC 3.6.3.44, 3.6.3.1), encoded by ABCB4 or ATP8B1 or ATP8B2 or ABCA1 or ATP10A. PMID 9070263, 11355874, 25947375. Closed in the default model.
- 1-Eicosenoylglycerophosphocholine (Delta 11) ,Sn1-Lpc (20:1) [extracellular] -> 1-Eicosenoylglycerophosphocholine (Delta 11) ,Sn1-Lpc (20:1) [cytosol]. Transport of 1-Eicosenoylglycerophosphocholine (Delta 11) , Sn1-Lpc (20:1), Vescicular (EC 3.6.3.44, 3.6.3.1), no gene assigned. PMID 10856719. Closed in the default model.
- ATP [cytosol] + H2O [cytosol] + 1-Dihomo-Linolenoylglycerophosphocholine (20:3, Delta 8, 11, 14), Lysopc A C20:3 [cytosol] -> ADP [cytosol] + H+ [cytosol] + Pi [cytosol] + 1-Dihomo-Linolenoylglycerophosphocholine (20:3, Delta 8, 11, 14), Lysopc A C20:3 [extracellular]. Transport of 1-Dihomo-Linolenoylglycerophosphocholine (20:3, Delta 8, 11, 14), Lysopc A C20:3 (EC 3.6.3.44, 3.6.3.1), encoded by ABCB4 or ATP8B1 or ATP8B2 or ABCA1 or ATP10A. PMID 9070263, 11355874, 25947375. Closed in the default model.
- 1-Dihomo-Linolenoylglycerophosphocholine (20:3, Delta 8, 11, 14), Lysopc A C20:3 [extracellular] -> 1-Dihomo-Linolenoylglycerophosphocholine (20:3, Delta 8, 11, 14), Lysopc A C20:3 [cytosol]. Transport of 1-Dihomo-Linolenoylglycerophosphocholine (20:3, Delta 8, 11, 14), Lysopc A C20:3, Vescicular (EC 3.6.3.44, 3.6.3.1), no gene assigned. PMID 10856719. Closed in the default model.
- ATP [cytosol] + H2O [cytosol] + 1-Eicosatetraenoylglycerophosphocholine (Delta 8, 11, 14, 17), Sn1-Lpc (20:4) [cytosol] -> ADP [cytosol] + H+ [cytosol] + Pi [cytosol] + 1-Eicosatetraenoylglycerophosphocholine (Delta 8, 11, 14, 17), Sn1-Lpc (20:4) [extracellular]. Transport of 1-Eicosatetraenoylglycerophosphocholine (Delta 8, 11, 14, 17), Sn1-Lpc (20:4) (EC 3.6.3.44, 3.6.3.1), encoded by ABCB4 or ATP8B1 or ATP8B2 or ABCA1 or ATP10A. PMID 9070263, 11355874, 25947375. Closed in the default model.
- 1-Eicosatetraenoylglycerophosphocholine (Delta 8, 11, 14, 17), Sn1-Lpc (20:4) [extracellular] -> 1-Eicosatetraenoylglycerophosphocholine (Delta 8, 11, 14, 17), Sn1-Lpc (20:4) [cytosol]. Transport of 1-Eicosatetraenoylglycerophosphocholine (Delta 8, 11, 14, 17), Sn1-Lpc (20:4), Vescicular (EC 3.6.3.44, 3.6.3.1), no gene assigned. PMID 10856719. Closed in the default model.
- ATP [cytosol] + H2O [cytosol] + 1-Eicosapentenoylglycerophosphocholine (Delta 5, 8, 11, 14, 17), Sn1-Lpc (20:5) [cytosol] -> ADP [cytosol] + H+ [cytosol] + Pi [cytosol] + 1-Eicosapentenoylglycerophosphocholine (Delta 5, 8, 11, 14, 17), Sn1-Lpc (20:5) [extracellular]. Transport of 1-Eicosapentenoylglycerophosphocholine (Delta 5, 8, 11, 14, 17), Sn1-Lpc (20:5) (EC 3.6.3.44, 3.6.3.1), encoded by ABCB4 or ATP8B1 or ATP8B2 or ABCA1 or ATP10A. PMID 9070263, 11355874, 25947375. Closed in the default model.
- 1-Eicosapentenoylglycerophosphocholine (Delta 5, 8, 11, 14, 17), Sn1-Lpc (20:5) [extracellular] -> 1-Eicosapentenoylglycerophosphocholine (Delta 5, 8, 11, 14, 17), Sn1-Lpc (20:5) [cytosol]. Transport of 1-Eicosapentenoylglycerophosphocholine (Delta 5, 8, 11, 14, 17), Sn1-Lpc (20:5), Vescicular (EC 3.6.3.44, 3.6.3.1), no gene assigned. PMID 10856719. Closed in the default model.
- ATP [cytosol] + H2O [cytosol] + 1-Docosatetraenoylglycerophosphocholine (Delta 7, 10, 13, 16), Sn1-Lpc (22:4) [cytosol] -> ADP [cytosol] + H+ [cytosol] + Pi [cytosol] + 1-Docosatetraenoylglycerophosphocholine (Delta 7, 10, 13, 16), Sn1-Lpc (22:4) [extracellular]. Transport of 1-Docosatetraenoylglycerophosphocholine (Delta 7, 10, 13, 16), Sn1-Lpc (22:4) (EC 3.6.3.44, 3.6.3.1), encoded by ABCB4 or ATP8B1 or ATP8B2 or ABCA1 or ATP10A. PMID 9070263, 11355874, 25947375. Closed in the default model.
- 1-Docosatetraenoylglycerophosphocholine (Delta 7, 10, 13, 16), Sn1-Lpc (22:4) [extracellular] -> 1-Docosatetraenoylglycerophosphocholine (Delta 7, 10, 13, 16), Sn1-Lpc (22:4) [cytosol]. Transport of 1-Docosatetraenoylglycerophosphocholine (Delta 7, 10, 13, 16), Sn1-Lpc (22:4), Vescicular (EC 3.6.3.44, 3.6.3.1), no gene assigned. PMID 10856719. Closed in the default model.
- ATP [cytosol] + H2O [cytosol] + 1-Docosapentenoylglycerophosphocholine (Delta 7, 10, 13, 16, 19), Sn1-Lpc (22:5)-W3 [cytosol] -> ADP [cytosol] + H+ [cytosol] + Pi [cytosol] + 1-Docosapentenoylglycerophosphocholine (Delta 7, 10, 13, 16, 19), Sn1-Lpc (22:5)-W3 [extracellular]. Transport of 1-Docosapentenoylglycerophosphocholine (Delta 7, 10, 13, 16, 19), Sn1-Lpc (22:5)-W3 (EC 3.6.3.44, 3.6.3.1), encoded by ABCB4 or ATP8B1 or ATP8B2 or ABCA1 or ATP10A. PMID 9070263, 11355874, 25947375. Closed in the default model.
- 1-Docosapentenoylglycerophosphocholine (Delta 7, 10, 13, 16, 19), Sn1-Lpc (22:5)-W3 [extracellular] -> 1-Docosapentenoylglycerophosphocholine (Delta 7, 10, 13, 16, 19), Sn1-Lpc (22:5)-W3 [cytosol]. Transport of 1-Docosapentenoylglycerophosphocholine (Delta 7, 10, 13, 16, 19), Sn1-Lpc (22:5)-W3, Vescicular (EC 3.6.3.44, 3.6.3.1), no gene assigned. PMID 10856719. Closed in the default model.
- ATP [cytosol] + H2O [cytosol] + 1-Docosapentenoylglycerophosphocholine (Delta 4, 7, 10, 13, 16), Sn1-Lpc (22:5)-W6 [cytosol] -> ADP [cytosol] + H+ [cytosol] + Pi [cytosol] + 1-Docosapentenoylglycerophosphocholine (Delta 4, 7, 10, 13, 16), Sn1-Lpc (22:5)-W6 [extracellular]. Transport of 1-Docosapentenoylglycerophosphocholine (Delta 4, 7, 10, 13, 16), Sn1-Lpc (22:5)-W6 (EC 3.6.3.44, 3.6.3.1), encoded by ABCB4 or ATP8B1 or ATP8B2 or ABCA1 or ATP10A. PMID 9070263, 11355874, 25947375. Closed in the default model.
- 1-Docosapentenoylglycerophosphocholine (Delta 4, 7, 10, 13, 16), Sn1-Lpc (22:5)-W6 [extracellular] -> 1-Docosapentenoylglycerophosphocholine (Delta 4, 7, 10, 13, 16), Sn1-Lpc (22:5)-W6 [cytosol]. Transport of 1-Docosapentenoylglycerophosphocholine (Delta 4, 7, 10, 13, 16), Sn1-Lpc (22:5)-W6, Vescicular (EC 3.6.3.44, 3.6.3.1), no gene assigned. PMID 10856719. Closed in the default model.
- ATP [cytosol] + H2O [cytosol] + 1-Lignocericylglycerophosphocholine (24:0), Lysopc A C24 [cytosol] -> ADP [cytosol] + H+ [cytosol] + Pi [cytosol] + 1-Lignocericylglycerophosphocholine (24:0), Lysopc A C24 [extracellular]. Transport of 1-Lignocericylglycerophosphocholine (24:0), Lysopc A C24 (EC 3.6.3.44, 3.6.3.1), encoded by ABCB4 or ATP8B1 or ATP8B2 or ABCA1 or ATP10A. PMID 9070263, 11355874, 25947375. Closed in the default model.
- 1-Lignocericylglycerophosphocholine (24:0), Lysopc A C24 [extracellular] -> 1-Lignocericylglycerophosphocholine (24:0), Lysopc A C24 [cytosol]. Transport of 1-Lignocericylglycerophosphocholine (24:0), Lysopc A C24, Vescicular (EC 3.6.3.44, 3.6.3.1), no gene assigned. PMID 10856719. Closed in the default model.
- ATP [cytosol] + H2O [cytosol] + 1-Oleoylglycerophosphocholine (Delta 9) [cytosol] -> ADP [cytosol] + H+ [cytosol] + Pi [cytosol] + 1-Oleoylglycerophosphocholine (Delta 9) [extracellular]. Transport of 1-Oleoylglycerophosphocholine (Delta 9) (EC 3.6.3.44, 3.6.3.1), encoded by ABCB4 or ATP8B1 or ATP8B2 or ABCA1 or ATP10A. PMID 9070263, 11355874, 25947375. Closed in the default model.
- 1-Oleoylglycerophosphocholine (Delta 9) [extracellular] -> 1-Oleoylglycerophosphocholine (Delta 9) [cytosol]. Transport of 1-Oleoylglycerophosphocholine (Delta 9), Vescicular (EC 3.6.3.44, 3.6.3.1), no gene assigned. PMID 10856719. Closed in the default model.
- ATP [cytosol] + H2O [cytosol] + 1-Palmitoleoylglycerophosphocholine (Delta 9) [cytosol] -> ADP [cytosol] + H+ [cytosol] + Pi [cytosol] + 1-Palmitoleoylglycerophosphocholine (Delta 9) [extracellular]. Transport of 1-Palmitoleoylglycerophosphocholine (Delta 9) (EC 3.6.3.44, 3.6.3.1), encoded by ABCB4 or ATP8B1 or ATP8B2 or ABCA1 or ATP10A. PMID 9070263, 11355874, 25947375. Closed in the default model.
- 1-Palmitoleoylglycerophosphocholine (Delta 9) [extracellular] -> 1-Palmitoleoylglycerophosphocholine (Delta 9) [cytosol]. Transport of 1-Palmitoleoylglycerophosphocholine (Delta 9), Vescicular (EC 3.6.3.44, 3.6.3.1), no gene assigned. PMID 10856719. Closed in the default model.
- ATP [cytosol] + H2O [cytosol] + 1-Stearoylglycerophosphocholine [cytosol] -> ADP [cytosol] + H+ [cytosol] + Pi [cytosol] + 1-Stearoylglycerophosphocholine [extracellular]. Transport of 1-Stearoylglycerophosphocholine (EC 3.6.3.44, 3.6.3.1), encoded by ABCB4 or ATP8B1 or ATP8B2 or ABCA1 or ATP10A. PMID 9070263, 11355874, 25947375. Closed in the default model.
- 1-Stearoylglycerophosphocholine [extracellular] -> 1-Stearoylglycerophosphocholine [cytosol]. Transport of 1-Stearoylglycerophosphocholine, Vescicular (EC 3.6.3.44, 3.6.3.1), no gene assigned. PMID 10856719. Closed in the default model.
- ATP [cytosol] + H2O [cytosol] + 1-Didecanoylglycerophosphoethanolamine (C12:0 Pe) [cytosol] -> ADP [cytosol] + H+ [cytosol] + Pi [cytosol] + 1-Didecanoylglycerophosphoethanolamine (C12:0 Pe) [extracellular]. Transport of 1-Didecanoylglycerophosphoethanolamine (C12:0 Pe) (EC 3.6.3.1), encoded by ATP11A or ATP11C. PMID 25947375. Closed in the default model.
- 1-Didecanoylglycerophosphoethanolamine (C12:0 Pe) [extracellular] -> 1-Didecanoylglycerophosphoethanolamine (C12:0 Pe) [cytosol]. Transport of 1-Didecanoylglycerophosphoethanolamine (C12:0 Pe), Vescicular (EC 3.6.3.44, 3.6.3.1), no gene assigned. PMID 10856719. Closed in the default model.
- ATP [cytosol] + H2O [cytosol] + 1-Tridecanoylglycerophosphoethanolamine (C13:0 Pe) [cytosol] -> ADP [cytosol] + H+ [cytosol] + Pi [cytosol] + 1-Tridecanoylglycerophosphoethanolamine (C13:0 Pe) [extracellular]. Transport of 1-Tridecanoylglycerophosphoethanolamine (C13:0 Pe) (EC 3.6.3.1), encoded by ATP11A or ATP11C. PMID 25947375. Closed in the default model.
- 1-Tridecanoylglycerophosphoethanolamine (C13:0 Pe) [extracellular] -> 1-Tridecanoylglycerophosphoethanolamine (C13:0 Pe) [cytosol]. Transport of 1-Tridecanoylglycerophosphoethanolamine (C13:0 Pe), Vescicular (EC 3.6.3.44, 3.6.3.1), no gene assigned. PMID 10856719. Closed in the default model.
- ATP [cytosol] + H2O [cytosol] + 1-Myristoylglycerophosphoethanolamine (C14:0 Pe) [cytosol] -> ADP [cytosol] + H+ [cytosol] + Pi [cytosol] + 1-Myristoylglycerophosphoethanolamine (C14:0 Pe) [extracellular]. Transport of 1-Myristoylglycerophosphoethanolamine (C14:0 Pe) (EC 3.6.3.1), encoded by ATP11A or ATP11C. PMID 25947375. Closed in the default model.
- 1-Myristoylglycerophosphoethanolamine (C14:0 Pe) [extracellular] -> 1-Myristoylglycerophosphoethanolamine (C14:0 Pe) [cytosol]. Transport of 1-Myristoylglycerophosphoethanolamine (C14:0 Pe), Vescicular (EC 3.6.3.44, 3.6.3.1), no gene assigned. PMID 10856719. Closed in the default model.
- ATP [cytosol] + H2O [cytosol] + 1-Pentadecanoylglycerophosphoethanolamine (C15:0 Pe) [cytosol] -> ADP [cytosol] + H+ [cytosol] + Pi [cytosol] + 1-Pentadecanoylglycerophosphoethanolamine (C15:0 Pe) [extracellular]. Transport of 1-Pentadecanoylglycerophosphoethanolamine (C15:0 Pe) (EC 3.6.3.1), encoded by ATP11A or ATP11C. PMID 25947375. Closed in the default model.
- 1-Pentadecanoylglycerophosphoethanolamine (C15:0 Pe) [extracellular] -> 1-Pentadecanoylglycerophosphoethanolamine (C15:0 Pe) [cytosol]. Transport of 1-Pentadecanoylglycerophosphoethanolamine (C15:0 Pe), Vescicular (EC 3.6.3.44, 3.6.3.1), no gene assigned. PMID 10856719. Closed in the default model.
- ATP [cytosol] + H2O [cytosol] + 1-Hexadecenoylglycerophosphoethanolamine (C16:1 Pe, Delta 9) [cytosol] -> ADP [cytosol] + H+ [cytosol] + Pi [cytosol] + 1-Hexadecenoylglycerophosphoethanolamine (C16:1 Pe, Delta 9) [extracellular]. Transport of 1-Hexadecenoylglycerophosphoethanolamine (C16:1 Pe, Delta 9) (EC 3.6.3.1), encoded by ATP11A or ATP11C. PMID 25947375. Closed in the default model.
- 1-Hexadecenoylglycerophosphoethanolamine (C16:1 Pe, Delta 9) [extracellular] -> 1-Hexadecenoylglycerophosphoethanolamine (C16:1 Pe, Delta 9) [cytosol]. Transport of 1-Hexadecenoylglycerophosphoethanolamine (C16:1 Pe, Delta 9), Vescicular (EC 3.6.3.44, 3.6.3.1), no gene assigned. PMID 10856719. Closed in the default model.
- ATP [cytosol] + H2O [cytosol] + 1-Heptadecanoylglycerophosphoethanolamine (C17:0 Pe) [cytosol] -> ADP [cytosol] + H+ [cytosol] + Pi [cytosol] + 1-Heptadecanoylglycerophosphoethanolamine (C17:0 Pe) [extracellular]. Transport of 1-Heptadecanoylglycerophosphoethanolamine (C17:0 Pe) (EC 3.6.3.1), encoded by ATP11A or ATP11C. PMID 25947375. Closed in the default model.
- 1-Heptadecanoylglycerophosphoethanolamine (C17:0 Pe) [extracellular] -> 1-Heptadecanoylglycerophosphoethanolamine (C17:0 Pe) [cytosol]. Transport of 1-Heptadecanoylglycerophosphoethanolamine (C17:0 Pe), Vescicular (EC 3.6.3.44, 3.6.3.1), no gene assigned. PMID 10856719. Closed in the default model.
- ATP [cytosol] + H2O [cytosol] + 1-Eicosatrienoylglycerophosphoethanolamine (Delta 11, 14, 17), Lpe (20:3) [cytosol] -> ADP [cytosol] + H+ [cytosol] + Pi [cytosol] + 1-Eicosatrienoylglycerophosphoethanolamine (Delta 11, 14, 17), Lpe (20:3) [extracellular]. 1-Eicosatrienoylglycerophosphoethanolamine (Delta 11, 14, 17), Lpe (20:3) (EC 3.6.3.1), encoded by ATP11A or ATP11C. PMID 25947375. Closed in the default model.
- 1-Eicosatrienoylglycerophosphoethanolamine (Delta 11, 14, 17), Lpe (20:3) [extracellular] -> 1-Eicosatrienoylglycerophosphoethanolamine (Delta 11, 14, 17), Lpe (20:3) [cytosol]. 1-Eicosatrienoylglycerophosphoethanolamine (Delta 11, 14, 17), Lpe (20:3), Vescicular (EC 3.6.3.44, 3.6.3.1), no gene assigned. PMID 10856719. Closed in the default model.
- ATP [cytosol] + H2O [cytosol] + 1-Docosahexenoylglyceroethanolamine (Delta 4, 7, 10, 13, 16, 19), Lpe (22:6) [cytosol] -> ADP [cytosol] + H+ [cytosol] + Pi [cytosol] + 1-Docosahexenoylglyceroethanolamine (Delta 4, 7, 10, 13, 16, 19), Lpe (22:6) [extracellular]. Transport of 1-Docosahexenoylglyceroethanolamine (Delta 4, 7, 10, 13, 16, 19), Lpe (22:6) (EC 3.6.3.1), encoded by ATP11A or ATP11C. PMID 25947375. Closed in the default model.
- 1-Docosahexenoylglyceroethanolamine (Delta 4, 7, 10, 13, 16, 19), Lpe (22:6) [extracellular] -> 1-Docosahexenoylglyceroethanolamine (Delta 4, 7, 10, 13, 16, 19), Lpe (22:6) [cytosol]. Transport of 1-Docosahexenoylglyceroethanolamine (Delta 4, 7, 10, 13, 16, 19), Lpe (22:6), Vescicular (EC 3.6.3.44, 3.6.3.1), no gene assigned. PMID 10856719. Closed in the default model.
- ATP [cytosol] + H2O [cytosol] + 2-Linoleoylglycerophosphoethanolamine [cytosol] -> ADP [cytosol] + H+ [cytosol] + Pi [cytosol] + 2-Linoleoylglycerophosphoethanolamine [extracellular]. Transport of 2-Linoleoylglycerophosphoethanolamine (EC 3.6.3.1), encoded by ATP11A or ATP11C. PMID 25947375. Closed in the default model.
- 2-Linoleoylglycerophosphoethanolamine [extracellular] -> 2-Linoleoylglycerophosphoethanolamine [cytosol]. Transport of 2-Linoleoylglycerophosphoethanolamine, Vescicular (EC 3.6.3.44, 3.6.3.1), no gene assigned. PMID 10856719. Closed in the default model.
- ATP [cytosol] + H2O [cytosol] + 1-Arachidonoyl-Sn-Glycero-3-Phosphoethanolamine [cytosol] -> ADP [cytosol] + H+ [cytosol] + Pi [cytosol] + 1-Arachidonoyl-Sn-Glycero-3-Phosphoethanolamine [extracellular]. Transport of 1-Arachidonoyl-Sn-Glycero-3-Phosphoethanolamine (EC 3.6.3.1), encoded by ATP11A or ATP11C. PMID 25947375. Closed in the default model.
- 1-Arachidonoyl-Sn-Glycero-3-Phosphoethanolamine [extracellular] -> 1-Arachidonoyl-Sn-Glycero-3-Phosphoethanolamine [cytosol]. Transport of 1-Arachidonoyl-Sn-Glycero-3-Phosphoethanolamine, Vescicular (EC 3.6.3.44, 3.6.3.1), no gene assigned. PMID 10856719. Closed in the default model.
- ATP [cytosol] + H2O [cytosol] + 1-Dihomo-Linolenoylglycerophosphoethanolamine (20:3, Delta 8, 11, 14) [cytosol] -> ADP [cytosol] + H+ [cytosol] + Pi [cytosol] + 1-Dihomo-Linolenoylglycerophosphoethanolamine (20:3, Delta 8, 11, 14) [extracellular]. Transport of 1-Dihomo-Linolenoylglycerophosphoethanolamine (20:3, Delta 8, 11, 14) (EC 3.6.3.1), encoded by ATP11A or ATP11C. PMID 25947375. Closed in the default model.
- 1-Dihomo-Linolenoylglycerophosphoethanolamine (20:3, Delta 8, 11, 14) [extracellular] -> 1-Dihomo-Linolenoylglycerophosphoethanolamine (20:3, Delta 8, 11, 14) [cytosol]. Transport of 1-Dihomo-Linolenoylglycerophosphoethanolamine (20:3, Delta 8, 11, 14), Vescicular (EC 3.6.3.44, 3.6.3.1), no gene assigned. PMID 10856719. Closed in the default model.
- ATP [cytosol] + H2O [cytosol] + 1-Linoleoylglycerophosphoethanolamine (Delta 9,12) [cytosol] -> ADP [cytosol] + H+ [cytosol] + Pi [cytosol] + 1-Linoleoylglycerophosphoethanolamine (Delta 9,12) [extracellular]. Transport of 1-Linoleoylglycerophosphoethanolamine (Delta 9, 12) (EC 3.6.3.1), encoded by ATP11A or ATP11C. PMID 25947375. Closed in the default model.
- 1-Linoleoylglycerophosphoethanolamine (Delta 9,12) [extracellular] -> 1-Linoleoylglycerophosphoethanolamine (Delta 9,12) [cytosol]. Transport of 1-Linoleoylglycerophosphoethanolamine (Delta 9, 12), Vescicular (EC 3.6.3.44, 3.6.3.1), no gene assigned. PMID 10856719. Closed in the default model.
- ATP [cytosol] + H2O [cytosol] + 1-Palmitoylglycerophosphoethanolamine [cytosol] -> ADP [cytosol] + H+ [cytosol] + Pi [cytosol] + 1-Palmitoylglycerophosphoethanolamine [extracellular]. Transport of 1-Palmitoylglycerophosphoethanolamine (EC 3.6.3.1), encoded by ATP11A or ATP11C. PMID 25947375. Closed in the default model.
- 1-Palmitoylglycerophosphoethanolamine [extracellular] -> 1-Palmitoylglycerophosphoethanolamine [cytosol]. Transport of 1-Palmitoylglycerophosphoethanolamine, Vescicular (EC 3.6.3.1), no gene assigned. PMID 10856719. Closed in the default model.
- ATP [cytosol] + H2O [cytosol] + 1-Oleoylglycerophosphoethanolamine (Delta 9) [cytosol] -> ADP [cytosol] + H+ [cytosol] + Pi [cytosol] + 1-Oleoylglycerophosphoethanolamine (Delta 9) [extracellular]. Transport of 1-Oleoylglycerophosphoethanolamine (Delta 9) (EC 3.6.3.1), encoded by ATP11A or ATP11C. PMID 25947375. Closed in the default model.
- 1-Oleoylglycerophosphoethanolamine (Delta 9) [extracellular] -> 1-Oleoylglycerophosphoethanolamine (Delta 9) [cytosol]. Transport of 1-Oleoylglycerophosphoethanolamine (Delta 9), Vescicular (EC 3.6.3.1), no gene assigned. PMID 10856719. Closed in the default model.
- ATP [cytosol] + H2O [cytosol] + 1-Palmitoylglycerophosphocholine [cytosol] -> ADP [cytosol] + H+ [cytosol] + Pi [cytosol] + 1-Palmitoylglycerophosphocholine [extracellular]. Transport of 1-Palmitoylglycerophosphocholine (EC 3.6.3.44, 3.6.3.1), encoded by ABCB4 or ATP8B1 or ATP8B2 or ABCA1 or ATP10A. PMID 9070263, 11355874, 25947375. Closed in the default model.
- 1-Palmitoylglycerophosphocholine [extracellular] -> 1-Palmitoylglycerophosphocholine [cytosol]. Transport of 1-Palmitoylglycerophosphocholine, Vescicular (EC 3.6.3.44, 3.6.3.1), no gene assigned. PMID 10856719. Closed in the default model.
- ATP [cytosol] + H2O [cytosol] + 1-Stearoylglycerophosphoethanolamine [cytosol] -> ADP [cytosol] + H+ [cytosol] + Pi [cytosol] + 1-Stearoylglycerophosphoethanolamine [extracellular]. Transport of 1-Stearoylglycerophosphoethanolamine (EC 3.6.3.1), encoded by ATP11A or ATP11C. PMID 25947375. Closed in the default model.
- 1-Stearoylglycerophosphoethanolamine [extracellular] -> 1-Stearoylglycerophosphoethanolamine [cytosol]. Transport of 1-Stearoylglycerophosphoethanolamine, Vescicular (EC 3.6.3.1), no gene assigned. PMID 10856719. Closed in the default model.
- Sm (D18:0/24:1), Sphingomyelin [cytosol] -> Sm (D18:0/24:1), Sphingomyelin [extracellular]. Transport of Sphingomyelin (D18:0/24:1), no gene assigned. Closed in the default model.
- Sm (D18:0/24:1), Sphingomyelin [extracellular] -> Sm (D18:0/24:1), Sphingomyelin [cytosol]. Transport of Sphingomyelin (D18:0/24:1) Vescicular Transport (EC 3.6.3.1), no gene assigned. PMID 11581500, 10856719. Closed in the default model.
- ATP [cytosol] + H2O [cytosol] + Sm (D18:0/24:1), Sphingomyelin [cytosol] -> ADP [cytosol] + H+ [cytosol] + Pi [cytosol] + Sm (D18:0/24:1), Sphingomyelin [extracellular]. Transport of Sphingomyelin (D18:0/24:1), Active Transport (EC 3.6.3.44), encoded by ABCB1 or ABCC1. Closed in the default model.
- Sm (D18:1/14:0), Sphingomyelin [cytosol] -> Sm (D18:1/14:0), Sphingomyelin [extracellular]. Transport of Sphingomyelin (D18:1/14:0), no gene assigned. Closed in the default model.
- Sm (D18:1/14:0), Sphingomyelin [extracellular] -> Sm (D18:1/14:0), Sphingomyelin [cytosol]. Transport of Sphingomyelin (D18:1/14:0), Vescicular Transport (EC 3.6.3.1), no gene assigned. PMID 11581500, 10856719. Closed in the default model.
- ATP [cytosol] + H2O [cytosol] + Sm (D18:1/14:0), Sphingomyelin [cytosol] -> ADP [cytosol] + H+ [cytosol] + Pi [cytosol] + Sm (D18:1/14:0), Sphingomyelin [extracellular]. Transport of Sphingomyelin (D18:1/14:0), Active Transport (EC 3.6.3.44), encoded by ABCB1 or ABCC1. Closed in the default model.
- Sm (D18:1/15:0), Sphingomyelin [cytosol] -> Sm (D18:1/15:0), Sphingomyelin [extracellular]. Transport of Sphingomyelin (D18:1/15:0), no gene assigned. Closed in the default model.
- Sm (D18:1/15:0), Sphingomyelin [extracellular] -> Sm (D18:1/15:0), Sphingomyelin [cytosol]. Transport of Sphingomyelin (D18:1/15:0), Vescicular Transport (EC 3.6.3.1), no gene assigned. PMID 11581500, 10856719. Closed in the default model.
- ATP [cytosol] + H2O [cytosol] + Sm (D18:1/15:0), Sphingomyelin [cytosol] -> ADP [cytosol] + H+ [cytosol] + Pi [cytosol] + Sm (D18:1/15:0), Sphingomyelin [extracellular]. Transport of Sphingomyelin (D18:1/15:0), Active Transport (EC 3.6.3.44), encoded by ABCB1 or ABCC1. Closed in the default model.
- Sm (D18:1/16:0), Sphingomyelin [cytosol] -> Sm (D18:1/16:0), Sphingomyelin [extracellular]. Transport of Sphingomyelin (D18:1/16:0), no gene assigned. Closed in the default model.
- Sm (D18:1/16:0), Sphingomyelin [extracellular] -> Sm (D18:1/16:0), Sphingomyelin [cytosol]. Transport of Sphingomyelin (D18:1/16:0), Vescicular Transport (EC 3.6.3.1), no gene assigned. PMID 11581500, 10856719. Closed in the default model.
- ATP [cytosol] + H2O [cytosol] + Sm (D18:1/16:0), Sphingomyelin [cytosol] -> ADP [cytosol] + H+ [cytosol] + Pi [cytosol] + Sm (D18:1/16:0), Sphingomyelin [extracellular]. Transport of Sphingomyelin (D18:1/16:0), Active Transport (EC 3.6.3.44), encoded by ABCB1 or ABCC1. Closed in the default model.
- Sm (D18:1/16:1), Sphingomyelin [cytosol] -> Sm (D18:1/16:1), Sphingomyelin [extracellular]. Transport of Sphingomyelin (D18:1/16:1), no gene assigned. Closed in the default model.
- Sm (D18:1/16:1), Sphingomyelin [extracellular] -> Sm (D18:1/16:1), Sphingomyelin [cytosol]. Transport of Sphingomyelin (D18:1/16:1), Vescicular Transport (EC 3.6.3.1), no gene assigned. PMID 11581500, 10856719. Closed in the default model.